Cardiolipin Biosynthesis CL(i-14:0/15:0/i-18:0/24:0) (SMP0233219)

Organism: Homo sapiens
Category: Metabolite Pathway / Metabolic

Description
Cardiolipin (CL) is an important component of the inner mitochondrial membrane where it constitutes about 20% of the total lipid composition. It is essential for the optimal function of numerous enzymes that are involved in mitochondrial energy metabolism (Wikipedia). Cardiolipin biosynthesis occurs mainly in the mitochondria, but there also exists an alternative synthesis route for CDP-diacylglycerol that takes place in the endoplasmic reticulum. This second route may supplement this pathway. All membrane-localized enzymes are coloured dark green in the image. First, dihydroxyacetone phosphate (or glycerone phosphate) from glycolysis is used by the cytosolic enzyme glycerol-3-phosphate dehydrogenase [NAD(+)] to synthesize sn-glycerol 3-phosphate. Second, the mitochondrial outer membrane enzyme glycerol-3-phosphate acyltransferase esterifies an acyl-group to the sn-1 position of sn-glycerol 3-phosphate to form 1-acyl-sn-glycerol 3-phosphate (lysophosphatidic acid or LPA). Third, the enzyme 1-acyl-sn-glycerol-3-phosphate acyltransferase converts LPA into phosphatidic acid (PA or 1,2-diacyl-sn-glycerol 3-phosphate) by esterifying an acyl-group to the sn-2 position of the glycerol backbone. PA is then transferred to the inner mitochondrial membrane to continue cardiolipin synthesis. Fourth, magnesium-dependent phosphatidate cytidylyltransferase catalyzes the conversion of PA into CDP-diacylglycerol. Fifth, CDP-diacylglycerol--glycerol-3-phosphate 3-phosphatidyltransferase synthesizes phosphatidylglycerophosphate (PGP). Sixth, phosphatidylglycerophosphatase and protein-tyrosine phosphatase dephosphorylates PGP to form phosphatidylglycerol (PG). Last, cardiolipin synthase catalyzes the synthesis of cardiolipin by transferring a phosphatidyl group from a second CDP-diacylglycerol to PG. It requires a divalent metal cation cofactor.

Proteins
Glycerol-3-phosphate dehydrogenase [NAD(+)], cytoplasmic (GPD1, P21695); 1-Acyl-sn-glycerol-3-phosphate acyltransferase epsilon (AGPAT5, Q9NUQ2); Phosphatidate cytidylyltransferase 2 (CDS2, O95674); CDP-diacylglycerol--glycerol-3-phosphate 3-phosphatidyltransferase, mitochondrial (PGS1, Q32NB8); Phosphatidylglycerophosphatase and protein-tyrosine phosphatase 1 (PTPMT1, Q8WUK0); Cardiolipin synthase (CRLS1, Q9UJA2); Glycerol-3-phosphate acyltransferase

Genes in the diagram
GPAM

Metabolites
Coenzyme A; Cytidine monophosphate; Cytidine triphosphate; Dihydroxyacetone phosphate; Glycerol 3-phosphate; Hydrogen Ion; Isotetradecanoyl-CoA; LysoPA(i-14:0/0:0); NAD; NADH; Pentadecanoyl-CoA; PG(16:0/16:0); Phosphate; Pyrophosphate; Water

Reactions among these elements
1. Dihydroxyacetone phosphate + NADH => Glycerol 3-phosphate + NAD; enzyme: Glycerol-3-phosphate dehydrogenase [NAD(+)], cytoplasmic (GPD1)
2. Isotetradecanoyl-CoA + Glycerol 3-phosphate => Coenzyme A + LysoPA(i-14:0/0:0); enzyme: Glycerol-3-phosphate acyltransferase (GPAM)

References
PMID 16678169, PMID 21173190, PMID 22409430, PMID 18238778, PMID 16460752, PMID 24549054, PMID 7772607, PMID 14702039, PMID 17974005